De Novo Triacylglycerol Biosynthesis TG(14:1(9Z)/18:0/18:4(6Z,9Z,12Z,15Z)) (SMP0073199, PW074215)

Organism: Bos taurus
Category: Metabolic
Propagated by homology from PW021589

Summary:
A triglyceride (TG, triacylglycerol, TAG, or triacylglyceride) is an ester derived from glycerol and three fatty acids. Triglycerides are the main constituents of body fat in humans and other animals, as well as vegetable fat. They are also present in the blood to enable the bidirectional transference of adipose fat and blood glucose from the liver, and are a major component of human skin oils (Wikipedia). De novo biosynthesis of triglycerides is also known as the phosphatidic acid pathway, and it is mainly associated with the liver and adipose tissue. All membrane-localized enzymes are coloured dark green in the image. First, dihydroxyacetone phosphate (or glycerone phosphate) from glycolysis is used by the cytosolic enzyme glycerol-3-phosphate dehydrogenase [NAD(+)] to synthesize sn-glycerol 3-phosphate. Second, the mitochondrial outer membrane enzyme glycerol-3-phosphate acyltransferase esterifies an acyl-group to the sn-1 position of sn-glycerol 3-phosphate to form 1-acyl-sn-glycerol 3-phosphate (lysophosphatidic acid or LPA). The next three steps are localized to the endoplasmic reticulum membrane. The enzyme 1-acyl-sn-glycerol-3-phosphate acyltransferase converts LPA into phosphatidic acid (1,2-diacyl-sn-glycerol 3-phosphate) by esterifying an acyl-group to the sn-2 position of the glycerol backbone. Next, magnesium-dependent phosphatidate phosphatase catalyzes the conversion of phosphatidic acid into diacylglycerol. Last, the enzyme diacylglycerol O-acyltransferase synthesizes triacylglycerol from diacylglycerol and a fatty acyl-CoA.

Reactions:
1. NADH + Dihydroxyacetone phosphate + Hydrogen Ion => NAD + Glycerol 3-phosphate; catalysed by Glycerol-3-phosphate dehydrogenase [NAD(+)], cytoplasmic (GPD1)
2. Myristoleoyl-CoA + Glycerol 3-phosphate => Coenzyme A + LPA(14:1(9Z)/0:0); catalysed by Dihydroxyacetone phosphate acyltransferase (GNPAT)
3. Transport: LPA(14:1(9Z)/0:0) [Mitochondrial Outer Membrane] => LPA(14:1(9Z)/0:0) [Endoplasmic Reticulum Membrane]
4. Stearoyl-CoA + LPA(14:1(9Z)/0:0) => Coenzyme A + PA(14:1(9Z)/18:0); catalysed by 1-acyl-sn-glycerol-3-phosphate acyltransferase alpha (AGPAT1)
5. Water + PA(14:1(9Z)/18:0) => DG(14:1(9Z)/18:0/0:0) + Phosphate; catalysed by Lipin 1 (LPIN1)
6. DG(14:1(9Z)/18:0/0:0) + Stearidonoyl-CoA => Coenzyme A + TG(14:1(9Z)/18:0/18:4(6Z,9Z,12Z,15Z)); catalysed by Diacylglycerol O-acyltransferase 1 (DGAT1)

Linked pathways:
Glycolysis via Dihydroxyacetone phosphate

Proteins:
Glycerol-3-phosphate dehydrogenase [NAD(+)], cytoplasmic (GPD1, Q5EA88); Dihydroxyacetone phosphate acyltransferase (GNPAT, A4IF87); Lipin 1 (LPIN1, E1BPE8); Diacylglycerol O-acyltransferase 1 (DGAT1, Q8MK44); 1-acyl-sn-glycerol-3-phosphate acyltransferase alpha (AGPAT1, Q95JH2)

Metabolites:
Coenzyme A; DG(14:1(9Z)/18:0/0:0); Dihydroxyacetone phosphate; Glycerol 3-phosphate; Hydrogen Ion; LPA(14:1(9Z)/0:0); Myristoleoyl-CoA; NAD; NADH; PA(14:1(9Z)/18:0); Phosphate; Stearidonoyl-CoA; Stearoyl-CoA; TG(14:1(9Z)/18:0/18:4(6Z,9Z,12Z,15Z)); Water

References:
PMID 8944226